Lactobacillus plantarum strain Nizo2855 (Tjmoutinho/Lactobacillus): Primary bile acid biosynthesis
Organism: Lactiplantibacillus plantarum
6 reactions and 5 genes.
The model file names no subsystems; reactions are grouped by the subsystem or pathway that their identifiers have in BiGG, VMH, KEGG or MetaCyc, so a group may be only a fragment of its pathway.

- H2O + Taurochenodeoxycholate <=> Taurine + Chenodiol in the cytosol. chenodeoxycholoyltaurine amidohydrolase (EC 3.5.1.24, 3.5.1.74), encoded by 1590_._219_._peg_._487.
- H2O + Taurocholate <=> Taurine + Cholate in the cytosol. Taurocholate amidohydrolase (EC 3.5.1.24), encoded by 1590_._219_._peg_._487.
- H2O + Glycocholate <=> Glycine + Cholate in the cytosol. Glycocholate amidohydrolase (EC 3.5.1.24), encoded by 1590_._219_._peg_._487.
- H2O + Glycochenodeoxycholate <=> Glycine + Chenodiol in the cytosol. Glycochenodeoxycholate amidohydrolase (EC 3.5.1.24), encoded by 1590_._219_._peg_._487.
- Propionyl-CoA + Choloyl-CoA <=> CoA + 3alpha,7alpha,12alpha-Trihydroxy-5beta-24-oxocholestanoyl-CoA in the cytosol. 3alpha,7alpha,12alpha-trihydroxy-5beta-cholanoyl-CoA:propanoyl-CoA C-acyltransferase (EC 2.3.1.176), encoded by 1590_._219_._peg_._1369 or 1590_._219_._peg_._2185 or 1590_._219_._peg_._441 or 1590_._219_._peg_._702.
- Propionyl-CoA + Chenodeoxycholoyl-CoA <=> CoA + 3alpha,7alpha-Dihydroxy-5beta-24-oxocholestanoyl-CoA in the cytosol. Propanoyl-CoA:acetyl-CoA C-acyltransferase (EC 2.3.1.176), encoded by 1590_._219_._peg_._1369 or 1590_._219_._peg_._2185 or 1590_._219_._peg_._441 or 1590_._219_._peg_._702.